Pathway: Aminoacyl-tRNA biosynthesis - Saccharolobus islandicus LAL14/1
KEGG pathway sic00970
Organism: Saccharolobus islandicus LAL14/1 (Prokaryotes > Archaea > Thermoproteota > Saccharolobus)
The steps and any description are KEGG's general ones. This genome's genes are matched to them by orthology.
Class: Genetic Information Processing > Translation

Reactions
* L-Tyrosine => L-Tyrosyl-tRNA(Tyr). ATP + L-Tyrosine + tRNA(Tyr) <=> AMP + Diphosphate + L-Tyrosyl-tRNA(Tyr) (R02918, EC 6.1.1.1). Catalysed by tyrosyl-tRNA synthetase: SiL_1895.
* L-Alanine => L-Alanyl-tRNA. ATP + L-Alanine + tRNA(Ala) <=> AMP + Diphosphate + L-Alanyl-tRNA (R03038, EC 6.1.1.7). Catalysed by alanyl-tRNA synthetase: SiL_0453, SiL_0495, SiL_1653.
* L-Arginine => L-Arginyl-tRNA(Arg). ATP + L-Arginine + tRNA(Arg) <=> AMP + Diphosphate + L-Arginyl-tRNA(Arg) (R03646, EC 6.1.1.19). Catalysed by arginyl-tRNA synthetase: SiL_1215.
* L-Aspartate => L-Aspartyl-tRNA(Asn). ATP + L-Aspartate + tRNA(Asn) <=> AMP + Diphosphate + L-Aspartyl-tRNA(Asn) (R03647, EC 6.1.1.23). Catalysed by nondiscriminating aspartyl-tRNA synthetase: SiL_1818.
* L-Asparaginyl-tRNA(Asn) => L-Aspartyl-tRNA(Asn). L-Asparaginyl-tRNA(Asn) + L-Glutamate + Orthophosphate + ADP <=> L-Aspartyl-tRNA(Asn) + L-Glutamine + ATP + H2O (R04212, EC 6.3.5.6). Catalysed by aspartyl-tRNA(Asn)/glutamyl-tRNA(Gln) amidotransferase subunit A: SiL_1129, SiL_1235; aspartyl-tRNA(Asn)/glutamyl-tRNA(Gln) amidotransferase subunit B: SiL_1755; aspartyl-tRNA(Asn)/glutamyl-tRNA(Gln) amidotransferase subunit C: SiL_1128.
* L-Cysteine => L-Cysteinyl-tRNA(Cys). ATP + L-Cysteine + tRNA(Cys) <=> AMP + Diphosphate + L-Cysteinyl-tRNA(Cys) (R03650, EC 6.1.1.16). Catalysed by cysteinyl-tRNA synthetase: SiL_0090.
* Glutaminyl-tRNA => L-Glutamyl-tRNA(Gln). Glutaminyl-tRNA + L-Glutamate + Orthophosphate + ADP <=> L-Glutamyl-tRNA(Gln) + L-Glutamine + ATP + H2O (R03905, EC 6.3.5.7). Catalysed by aspartyl-tRNA(Asn)/glutamyl-tRNA(Gln) amidotransferase subunit A: SiL_1129, SiL_1235; aspartyl-tRNA(Asn)/glutamyl-tRNA(Gln) amidotransferase subunit B: SiL_1755; aspartyl-tRNA(Asn)/glutamyl-tRNA(Gln) amidotransferase subunit C: SiL_1128; glutamyl-tRNA(Gln) amidotransferase subunit E: SiL_1150; glutamyl-tRNA(Gln) amidotransferase subunit D: SiL_1149.
* Glycine => Glycyl-tRNA(Gly). ATP + Glycine + tRNA(Gly) <=> AMP + Diphosphate + Glycyl-tRNA(Gly) (R03654, EC 6.1.1.14). Catalysed by glycyl-tRNA synthetase: SiL_1550.
* L-Histidine => L-Histidyl-tRNA(His). ATP + L-Histidine + tRNA(His) <=> AMP + Diphosphate + L-Histidyl-tRNA(His) (R03655, EC 6.1.1.21). Catalysed by histidyl-tRNA synthetase: SiL_1713.
* L-Isoleucine => L-Isoleucyl-tRNA(Ile). ATP + L-Isoleucine + tRNA(Ile) <=> AMP + Diphosphate + L-Isoleucyl-tRNA(Ile) (R03656, EC 6.1.1.5). Catalysed by isoleucyl-tRNA synthetase: SiL_1276.
* L-Leucine => L-Leucyl-tRNA. ATP + L-Leucine + tRNA(Leu) <=> AMP + Diphosphate + L-Leucyl-tRNA (R03657, EC 6.1.1.4). Catalysed by leucyl-tRNA synthetase: SiL_1420, SiL_1492.
* L-Lysine => L-Lysyl-tRNA. ATP + L-Lysine + tRNA(Lys) <=> AMP + Diphosphate + L-Lysyl-tRNA (R03658, EC 6.1.1.6). Catalysed by lysyl-tRNA synthetase, class II: SiL_1886.
* L-Methionine => L-Methionyl-tRNA. ATP + L-Methionine + tRNA(Met) <=> AMP + Diphosphate + L-Methionyl-tRNA (R03659, EC 6.1.1.10). Catalysed by methionyl-tRNA synthetase: SiL_1447.
* L-Phenylalanine => L-Phenylalanyl-tRNA(Phe). ATP + L-Phenylalanine + tRNA(Phe) <=> AMP + Diphosphate + L-Phenylalanyl-tRNA(Phe) (R03660, EC 6.1.1.20). Catalysed by phenylalanyl-tRNA synthetase alpha chain: SiL_1877; phenylalanyl-tRNA synthetase beta chain: SiL_1876.
* L-Proline => L-Prolyl-tRNA(Pro). ATP + L-Proline + tRNA(Pro) <=> AMP + Diphosphate + L-Prolyl-tRNA(Pro) (R03661, EC 6.1.1.15). Catalysed by prolyl-tRNA synthetase: SiL_1439.
* L-Serine => L-Seryl-tRNA(Ser). ATP + L-Serine + tRNA(Ser) <=> AMP + Diphosphate + L-Seryl-tRNA(Ser) (R03662, EC 6.1.1.11). Catalysed by seryl-tRNA synthetase: SiL_1408.
* L-Threonine => L-Threonyl-tRNA(Thr). ATP + L-Threonine + tRNA(Thr) <=> AMP + Diphosphate + L-Threonyl-tRNA(Thr) (R03663, EC 6.1.1.3). Catalysed by threonyl-tRNA synthetase: SiL_0269.
* L-Tryptophan => L-Tryptophanyl-tRNA(Trp). ATP + L-Tryptophan + tRNA(Trp) <=> AMP + Diphosphate + L-Tryptophanyl-tRNA(Trp) (R03664, EC 6.1.1.2). Catalysed by tryptophanyl-tRNA synthetase: SiL_1540.
* L-Valine => L-Valyl-tRNA(Val). ATP + L-Valine + tRNA(Val) <=> AMP + Diphosphate + L-Valyl-tRNA(Val) (R03665, EC 6.1.1.9). Catalysed by valyl-tRNA synthetase: SiL_1183.
* L-Aspartate => L-Aspartyl-tRNA(Asp). tRNA(Asp) + L-Aspartate + ATP <=> L-Aspartyl-tRNA(Asp) + Diphosphate + AMP (R05577, EC 6.1.1.23). Catalysed by nondiscriminating aspartyl-tRNA synthetase: SiL_1818.
* L-Glutamate => L-Glutamyl-tRNA(Glu). tRNA(Glu) + L-Glutamate + ATP <=> L-Glutamyl-tRNA(Glu) + Diphosphate + AMP (R05578, EC 6.1.1.17). Catalysed by glutamyl-tRNA synthetase: SiL_1884.
* L-Serine => L-Seryl-tRNA(Sec). ATP + L-Serine + tRNA(Sec) <=> AMP + Diphosphate + L-Seryl-tRNA(Sec) (R08218, EC 6.1.1.11). Catalysed by seryl-tRNA synthetase: SiL_1408.

Other genes on the map
* SiL_t0002: tRNA-Ala [K14218]
* SiL_t0026: tRNA-Ala [K14218]
* SiL_t0032: tRNA-Ala [K14218]
* SiL_t0008: tRNA-Arg [K14219]
* SiL_t0019: tRNA-Arg [K14219]
* SiL_t0028: tRNA-Arg [K14219]
* SiL_t0029: tRNA-Arg [K14219]
* SiL_t0030: tRNA-Arg [K14219]
* SiL_t0043: tRNA-Asn [K14220]
* SiL_t0036: tRNA-Asp [K14221]
* SiL_t0006: tRNA-Gln [K14223]
* SiL_t0023: tRNA-Gln [K14223]
* SiL_t0010: tRNA-Glu [K14224]
* SiL_t0021: tRNA-Glu [K14224]
* SiL_t0018: tRNA-Gly [K14225]
* SiL_t0022: tRNA-Gly [K14225]
* SiL_t0025: tRNA-Gly [K14225]
* SiL_t0037: tRNA-His [K14226]
* SiL_t0003: tRNA-Ile [K14227]
* SiL_t0001: tRNA-Leu [K14228]
* SiL_t0005: tRNA-Leu [K14228]
* SiL_t0009: tRNA-Leu [K14228]
* SiL_t0015: tRNA-Leu [K14228]
* SiL_t0016: tRNA-Leu [K14228]
* SiL_t0038: tRNA-Lys [K14229]
* SiL_t0039: tRNA-Lys [K14229]
* SiL_t0014: tRNA-Met [K14230]
* SiL_t0020: tRNA-Met [K14230]
* SiL_t0035: tRNA-Met [K14230]
* SiL_t0017: tRNA-Phe [K14231]
* SiL_t0004: tRNA-Pro [K14232]
* SiL_t0027: tRNA-Pro [K14232]
* SiL_t0044: tRNA-Pro [K14232]
* SiL_t0013: tRNA-Ser [K14233]
* SiL_t0024: tRNA-Ser [K14233]
* SiL_t0034: tRNA-Ser [K14233]
* SiL_t0042: tRNA-Ser [K14233]
* SiL_t0007: tRNA-Thr [K14234]
* SiL_t0033: tRNA-Thr [K14234]
* SiL_t0045: tRNA-Thr [K14234]
* SiL_t0041: tRNA-Trp [K14235]
* SiL_t0012: tRNA-Tyr [K14236]
* SiL_t0011: tRNA-Val [K14237]
* SiL_t0031: tRNA-Val [K14237]
* SiL_t0040: tRNA-Val [K14237]
